# Metabolic pathways - Gordonia mangrovi (part 1 of 9)
KEGG pathway gmg01100
Organism: Gordonia mangrovi (Prokaryotes > Bacteria > Actinomycetota > Gordonia)
Derived from the reference map by orthology, which does not show that the pathway is active here.
Class: Pathway map

Fatty acid biosynthesis, elongation (module M00083, complete in this genome):
Step 1: Acetyl-[acyl-carrier protein] + Malonyl-[acyl-carrier protein] <=> Acetoacetyl-[acp]. Acetyl-[acyl-carrier protein] + Malonyl-[acyl-carrier protein] <=> Acetoacetyl-[acp] + CO2 + Acyl-carrier protein (R04355, EC 2.3.1.-). Catalysed by fatty acid synthase, bacteria type: NWF22_20045.
Step 2: Acetoacetyl-[acp] <=> (3R)-3-Hydroxybutanoyl-[acyl-carrier protein]. (3R)-3-Hydroxybutanoyl-[acyl-carrier protein] + NADP+ <=> Acetoacetyl-[acp] + NADPH + H+ (R04533, EC 1.1.1.100, 2.3.1.-). Catalysed by 3-oxoacyl-[acyl-carrier protein] reductase: NWF22_03775, NWF22_06465, NWF22_09730, NWF22_13105, NWF22_14695, fabG (NWF22_16120), NWF22_18140; fatty acid synthase, bacteria type: NWF22_20045.
Step 3: (3R)-3-Hydroxybutanoyl-[acyl-carrier protein] <=> But-2-enoyl-[acyl-carrier protein]. (3R)-3-Hydroxybutanoyl-[acyl-carrier protein] <=> But-2-enoyl-[acyl-carrier protein] + H2O (R04428, EC 2.3.1.-). Catalysed by fatty acid synthase, bacteria type: NWF22_20045.
Step 4: But-2-enoyl-[acyl-carrier protein] <=> Butyryl-[acp]. Butyryl-[acp] + NAD+ <=> But-2-enoyl-[acyl-carrier protein] + NADH + H+ (R04429, EC 2.3.1.-). Catalysed by fatty acid synthase, bacteria type: NWF22_20045.
Step 5: Butyryl-[acp] + Malonyl-[acyl-carrier protein] <=> 3-Oxohexanoyl-[acp]. Butyryl-[acp] + Malonyl-[acyl-carrier protein] <=> 3-Oxohexanoyl-[acp] + CO2 + Acyl-carrier protein (R04952, EC 2.3.1.-). Catalysed by fatty acid synthase, bacteria type: NWF22_20045.
Step 6: 3-Oxohexanoyl-[acp] <=> (3R)-3-Hydroxyhexanoyl-[acyl-carrier protein]. (3R)-3-Hydroxyhexanoyl-[acyl-carrier protein] + NADP+ <=> 3-Oxohexanoyl-[acp] + NADPH + H+ (R04953, EC 1.1.1.100, 2.3.1.-). Catalysed by 3-oxoacyl-[acyl-carrier protein] reductase: NWF22_03775, NWF22_06465, NWF22_09730, NWF22_13105, NWF22_14695, fabG, NWF22_18140; fatty acid synthase, bacteria type: NWF22_20045.
Step 7: (3R)-3-Hydroxyhexanoyl-[acyl-carrier protein] <=> trans-Hex-2-enoyl-[acp]. (3R)-3-Hydroxyhexanoyl-[acyl-carrier protein] <=> trans-Hex-2-enoyl-[acp] + H2O (R04954, EC 2.3.1.-). Catalysed by fatty acid synthase, bacteria type: NWF22_20045.
Step 8: trans-Hex-2-enoyl-[acp] <=> Hexanoyl-[acp]. Hexanoyl-[acp] + NAD+ <=> trans-Hex-2-enoyl-[acp] + NADH + H+ (R04955, EC 2.3.1.-). Catalysed by fatty acid synthase, bacteria type: NWF22_20045.
Step 9: Hexanoyl-[acp] + Malonyl-[acyl-carrier protein] <=> 3-Oxooctanoyl-[acp]. Hexanoyl-[acp] + Malonyl-[acyl-carrier protein] <=> 3-Oxooctanoyl-[acp] + CO2 + Acyl-carrier protein (R04957, EC 2.3.1.-). Catalysed by fatty acid synthase, bacteria type: NWF22_20045.
Step 10: 3-Oxooctanoyl-[acp] <=> (3R)-3-Hydroxyoctanoyl-[acyl-carrier protein]. (3R)-3-Hydroxyoctanoyl-[acyl-carrier protein] + NADP+ <=> 3-Oxooctanoyl-[acp] + NADPH + H+ (R04536, EC 1.1.1.100, 2.3.1.-). Catalysed by 3-oxoacyl-[acyl-carrier protein] reductase: NWF22_03775, NWF22_06465, NWF22_09730, NWF22_13105, NWF22_14695, fabG, NWF22_18140; fatty acid synthase, bacteria type: NWF22_20045.
Step 11: (3R)-3-Hydroxyoctanoyl-[acyl-carrier protein] <=> trans-Oct-2-enoyl-[acp]. (3R)-3-Hydroxyoctanoyl-[acyl-carrier protein] <=> trans-Oct-2-enoyl-[acp] + H2O (R04537, EC 2.3.1.-). Catalysed by fatty acid synthase, bacteria type: NWF22_20045.
Step 12: trans-Oct-2-enoyl-[acp] <=> Octanoyl-[acp]. Octanoyl-[acp] + NAD+ <=> trans-Oct-2-enoyl-[acp] + NADH + H+ (R04958, EC 2.3.1.-). Catalysed by fatty acid synthase, bacteria type: NWF22_20045.
Step 13: Octanoyl-[acp] + Malonyl-[acyl-carrier protein] <=> 3-Oxodecanoyl-[acp]. Octanoyl-[acp] + Malonyl-[acyl-carrier protein] <=> 3-Oxodecanoyl-[acp] + CO2 + Acyl-carrier protein (R04960, EC 2.3.1.-). Catalysed by fatty acid synthase, bacteria type: NWF22_20045.
Step 14: 3-Oxodecanoyl-[acp] <=> (3R)-3-Hydroxydecanoyl-[acyl-carrier protein]. (3R)-3-Hydroxydecanoyl-[acyl-carrier protein] + NADP+ <=> 3-Oxodecanoyl-[acp] + NADPH (R04534, EC 1.1.1.100, 2.3.1.-). Catalysed by 3-oxoacyl-[acyl-carrier protein] reductase: NWF22_03775, NWF22_06465, NWF22_09730, NWF22_13105, NWF22_14695, fabG, NWF22_18140; fatty acid synthase, bacteria type: NWF22_20045.
Step 15: (3R)-3-Hydroxydecanoyl-[acyl-carrier protein] <=> trans-Dec-2-enoyl-[acp]. (3R)-3-Hydroxydecanoyl-[acyl-carrier protein] <=> trans-Dec-2-enoyl-[acp] + H2O (R04535, EC 2.3.1.-). Catalysed by fatty acid synthase, bacteria type: NWF22_20045.
Step 16: trans-Dec-2-enoyl-[acp] <=> Decanoyl-[acp]. Decanoyl-[acp] + NAD+ <=> trans-Dec-2-enoyl-[acp] + NADH + H+ (R04961, EC 2.3.1.-). Catalysed by fatty acid synthase, bacteria type: NWF22_20045.
Step 17: Decanoyl-[acp] + Malonyl-[acyl-carrier protein] <=> 3-Oxododecanoyl-[acp]. Decanoyl-[acp] + Malonyl-[acyl-carrier protein] <=> 3-Oxododecanoyl-[acp] + CO2 + Acyl-carrier protein (R04963, EC 2.3.1.-). Catalysed by fatty acid synthase, bacteria type: NWF22_20045.
Step 18: 3-Oxododecanoyl-[acp] <=> (3R)-3-Hydroxydodecanoyl-[acyl-carrier protein]. (3R)-3-Hydroxydodecanoyl-[acyl-carrier protein] + NADP+ <=> 3-Oxododecanoyl-[acp] + NADPH + H+ (R04964, EC 1.1.1.100, 2.3.1.-). Catalysed by 3-oxoacyl-[acyl-carrier protein] reductase: NWF22_03775, NWF22_06465, NWF22_09730, NWF22_13105, NWF22_14695, fabG, NWF22_18140; fatty acid synthase, bacteria type: NWF22_20045.
Step 19: (3R)-3-Hydroxydodecanoyl-[acyl-carrier protein] <=> trans-Dodec-2-enoyl-[acp]. (3R)-3-Hydroxydodecanoyl-[acyl-carrier protein] <=> trans-Dodec-2-enoyl-[acp] + H2O (R04965, EC 2.3.1.-). Catalysed by fatty acid synthase, bacteria type: NWF22_20045.
Step 20: trans-Dodec-2-enoyl-[acp] <=> Dodecanoyl-[acyl-carrier protein]. Dodecanoyl-[acyl-carrier protein] + NAD+ <=> trans-Dodec-2-enoyl-[acp] + NADH + H+ (R04724, EC 2.3.1.-). Catalysed by fatty acid synthase, bacteria type: NWF22_20045.
Step 21: Dodecanoyl-[acyl-carrier protein] + Malonyl-[acyl-carrier protein] <=> 3-Oxotetradecanoyl-[acp]. Dodecanoyl-[acyl-carrier protein] + Malonyl-[acyl-carrier protein] <=> 3-Oxotetradecanoyl-[acp] + CO2 + Acyl-carrier protein (R04726, EC 2.3.1.-). Catalysed by fatty acid synthase, bacteria type: NWF22_20045.
Step 22: 3-Oxotetradecanoyl-[acp] <=> (3R)-3-Hydroxytetradecanoyl-[acyl-carrier protein]. (3R)-3-Hydroxytetradecanoyl-[acyl-carrier protein] + NADP+ <=> 3-Oxotetradecanoyl-[acp] + NADPH + H+ (R04566, EC 1.1.1.100, 2.3.1.-). Catalysed by 3-oxoacyl-[acyl-carrier protein] reductase: NWF22_03775, NWF22_06465, NWF22_09730, NWF22_13105, NWF22_14695, fabG, NWF22_18140; fatty acid synthase, bacteria type: NWF22_20045.
Step 23: (3R)-3-Hydroxytetradecanoyl-[acyl-carrier protein] <=> trans-Tetradec-2-enoyl-[acp]. (3R)-3-Hydroxytetradecanoyl-[acyl-carrier protein] <=> trans-Tetradec-2-enoyl-[acp] + H2O (R04568, EC 2.3.1.-). Catalysed by fatty acid synthase, bacteria type: NWF22_20045.
Step 24: trans-Tetradec-2-enoyl-[acp] <=> Tetradecanoyl-[acp]. Tetradecanoyl-[acp] + NAD+ <=> trans-Tetradec-2-enoyl-[acp] + NADH + H+ (R04966, EC 2.3.1.-). Catalysed by fatty acid synthase, bacteria type: NWF22_20045.
Step 25: Tetradecanoyl-[acp] + Malonyl-[acyl-carrier protein] <=> 3-Oxohexadecanoyl-[acp]. Tetradecanoyl-[acp] + Malonyl-[acyl-carrier protein] <=> 3-Oxohexadecanoyl-[acp] + CO2 + Acyl-carrier protein (R04968, EC 2.3.1.-). Catalysed by fatty acid synthase, bacteria type: NWF22_20045.
Step 26: 3-Oxohexadecanoyl-[acp] <=> (3R)-3-Hydroxypalmitoyl-[acyl-carrier protein]. (3R)-3-Hydroxypalmitoyl-[acyl-carrier protein] + NADP+ <=> 3-Oxohexadecanoyl-[acp] + NADPH + H+ (R04543, EC 1.1.1.100, 2.3.1.-). Catalysed by 3-oxoacyl-[acyl-carrier protein] reductase: NWF22_03775, NWF22_06465, NWF22_09730, NWF22_13105, NWF22_14695, fabG, NWF22_18140; fatty acid synthase, bacteria type: NWF22_20045.
Step 27: (3R)-3-Hydroxypalmitoyl-[acyl-carrier protein] <=> trans-Hexadec-2-enoyl-[acp]. (3R)-3-Hydroxypalmitoyl-[acyl-carrier protein] <=> trans-Hexadec-2-enoyl-[acp] + H2O (R04544, EC 2.3.1.-). Catalysed by fatty acid synthase, bacteria type: NWF22_20045.
Step 28: trans-Hexadec-2-enoyl-[acp] <=> Hexadecanoyl-[acp]. Hexadecanoyl-[acp] + NAD+ <=> trans-Hexadec-2-enoyl-[acp] + NADH + H+ (R04969, EC 2.3.1.-). Catalysed by fatty acid synthase, bacteria type: NWF22_20045.

beta-Oxidation (module M00087, complete in this genome):
Step 1: Palmitoyl-CoA <=> trans-Hexadec-2-enoyl-CoA. Palmitoyl-CoA + FAD <=> trans-Hexadec-2-enoyl-CoA + FADH2 (R01279, EC 1.3.3.6, 1.3.8.7, 1.3.8.8). Catalysed by acyl-CoA oxidase: NWF22_05685; acyl-CoA dehydrogenase: NWF22_02160, NWF22_03735, NWF22_08900, NWF22_09880, NWF22_10260, NWF22_11940, NWF22_12635, NWF22_14570, NWF22_14830, NWF22_15170, NWF22_16630, NWF22_16920, NWF22_22630; long-chain-acyl-CoA dehydrogenase: NWF22_12170.
Step 2: trans-Hexadec-2-enoyl-CoA <=> (S)-3-Hydroxyhexadecanoyl-CoA. (S)-3-Hydroxyhexadecanoyl-CoA <=> trans-Hexadec-2-enoyl-CoA + H2O (R04738, EC 4.2.1.17). Catalysed by enoyl-CoA hydratase: NWF22_01360, NWF22_15270; 3-hydroxyacyl-CoA dehydrogenase / enoyl-CoA hydratase / 3-hydroxybutyryl-CoA epimerase: NWF22_12740.
Step 3: (S)-3-Hydroxyhexadecanoyl-CoA <=> 3-Oxopalmitoyl-CoA. (S)-3-Hydroxyhexadecanoyl-CoA + NAD+ <=> 3-Oxopalmitoyl-CoA + NADH + H+ (R04737, EC 1.1.1.35). Catalysed by 3-hydroxyacyl-CoA dehydrogenase / enoyl-CoA hydratase / 3-hydroxybutyryl-CoA epimerase: NWF22_12740.
Step 4: 3-Oxopalmitoyl-CoA <=> Tetradecanoyl-CoA + Acetyl-CoA. Tetradecanoyl-CoA + Acetyl-CoA <=> CoA + 3-Oxopalmitoyl-CoA (R03991, EC 2.3.1.16). Catalysed by acetyl-CoA acyltransferase: NWF22_06370, NWF22_06460, NWF22_08880, NWF22_12180, NWF22_14680, NWF22_15405, NWF22_15425, NWF22_16110, NWF22_16455.
Step 5: Tetradecanoyl-CoA <=> trans-Tetradec-2-enoyl-CoA. Tetradecanoyl-CoA + FAD <=> trans-Tetradec-2-enoyl-CoA + FADH2 (R03990, EC 1.3.3.6, 1.3.8.7, 1.3.8.8). Catalysed by acyl-CoA oxidase: NWF22_05685; acyl-CoA dehydrogenase: NWF22_02160, NWF22_03735, NWF22_08900, NWF22_09880, NWF22_10260, NWF22_11940, NWF22_12635, NWF22_14570, NWF22_14830, NWF22_15170, NWF22_16630, NWF22_16920, NWF22_22630; long-chain-acyl-CoA dehydrogenase: NWF22_12170.
Step 6: trans-Tetradec-2-enoyl-CoA <=> (S)-3-Hydroxytetradecanoyl-CoA. (S)-3-Hydroxytetradecanoyl-CoA <=> trans-Tetradec-2-enoyl-CoA + H2O (R04740, EC 4.2.1.17). Catalysed by enoyl-CoA hydratase: NWF22_01360, NWF22_15270; 3-hydroxyacyl-CoA dehydrogenase / enoyl-CoA hydratase / 3-hydroxybutyryl-CoA epimerase: NWF22_12740.
Step 7: (S)-3-Hydroxytetradecanoyl-CoA <=> 3-Oxotetradecanoyl-CoA. (S)-3-Hydroxytetradecanoyl-CoA + NAD+ <=> 3-Oxotetradecanoyl-CoA + NADH (R04739, EC 1.1.1.35). Catalysed by 3-hydroxyacyl-CoA dehydrogenase / enoyl-CoA hydratase / 3-hydroxybutyryl-CoA epimerase: NWF22_12740.
Step 8: 3-Oxotetradecanoyl-CoA <=> Lauroyl-CoA + Acetyl-CoA. Lauroyl-CoA + Acetyl-CoA <=> CoA + 3-Oxotetradecanoyl-CoA (R03858, EC 2.3.1.16). Catalysed by acetyl-CoA acyltransferase: NWF22_06370, NWF22_06460, NWF22_08880, NWF22_12180, NWF22_14680, NWF22_15405, NWF22_15425, NWF22_16110, NWF22_16455.
Step 9: Lauroyl-CoA <=> 2-trans-Dodecenoyl-CoA. Lauroyl-CoA + FAD <=> 2-trans-Dodecenoyl-CoA + FADH2 (R03857, EC 1.3.3.6, 1.3.8.7, 1.3.8.8). Catalysed by acyl-CoA oxidase: NWF22_05685; acyl-CoA dehydrogenase: NWF22_02160, NWF22_03735, NWF22_08900, NWF22_09880, NWF22_10260, NWF22_11940, NWF22_12635, NWF22_14570, NWF22_14830, NWF22_15170, NWF22_16630, NWF22_16920, NWF22_22630; long-chain-acyl-CoA dehydrogenase: NWF22_12170.
Step 10: 2-trans-Dodecenoyl-CoA <=> (S)-3-Hydroxydodecanoyl-CoA. (S)-3-Hydroxydodecanoyl-CoA <=> 2-trans-Dodecenoyl-CoA + H2O (R04170, EC 4.2.1.17). Catalysed by enoyl-CoA hydratase: NWF22_01360, NWF22_15270; 3-hydroxyacyl-CoA dehydrogenase / enoyl-CoA hydratase / 3-hydroxybutyryl-CoA epimerase: NWF22_12740.
Step 11: (S)-3-Hydroxydodecanoyl-CoA <=> 3-Oxododecanoyl-CoA. (S)-3-Hydroxydodecanoyl-CoA + NAD+ <=> 3-Oxododecanoyl-CoA + NADH + H+ (R04741, EC 1.1.1.35). Catalysed by 3-hydroxyacyl-CoA dehydrogenase / enoyl-CoA hydratase / 3-hydroxybutyryl-CoA epimerase: NWF22_12740.
Step 12: 3-Oxododecanoyl-CoA <=> Decanoyl-CoA + Acetyl-CoA. Decanoyl-CoA + Acetyl-CoA <=> CoA + 3-Oxododecanoyl-CoA (R04742, EC 2.3.1.16). Catalysed by acetyl-CoA acyltransferase: NWF22_06370, NWF22_06460, NWF22_08880, NWF22_12180, NWF22_14680, NWF22_15405, NWF22_15425, NWF22_16110, NWF22_16455.
Step 13: Decanoyl-CoA <=> trans-Dec-2-enoyl-CoA. Decanoyl-CoA + FAD <=> trans-Dec-2-enoyl-CoA + FADH2 (R04754, EC 1.3.3.6, 1.3.8.7, 1.3.8.8). Catalysed by acyl-CoA oxidase: NWF22_05685; acyl-CoA dehydrogenase: NWF22_02160, NWF22_03735, NWF22_08900, NWF22_09880, NWF22_10260, NWF22_11940, NWF22_12635, NWF22_14570, NWF22_14830, NWF22_15170, NWF22_16630, NWF22_16920, NWF22_22630; long-chain-acyl-CoA dehydrogenase: NWF22_12170.
Step 14: trans-Dec-2-enoyl-CoA <=> (S)-Hydroxydecanoyl-CoA. (S)-Hydroxydecanoyl-CoA <=> trans-Dec-2-enoyl-CoA + H2O (R04744, EC 4.2.1.17). Catalysed by enoyl-CoA hydratase: NWF22_01360, NWF22_15270; 3-hydroxyacyl-CoA dehydrogenase / enoyl-CoA hydratase / 3-hydroxybutyryl-CoA epimerase: NWF22_12740.
Step 15: (S)-Hydroxydecanoyl-CoA <=> 3-Oxodecanoyl-CoA. Reaction R04743. No gene is listed for this step.
Step 16: 3-Oxodecanoyl-CoA <=> Octanoyl-CoA + Acetyl-CoA. Octanoyl-CoA + Acetyl-CoA <=> CoA + 3-Oxodecanoyl-CoA (R03778, EC 2.3.1.16). Catalysed by acetyl-CoA acyltransferase: NWF22_06370, NWF22_06460, NWF22_08880, NWF22_12180, NWF22_14680, NWF22_15405, NWF22_15425, NWF22_16110, NWF22_16455.
Step 17: Octanoyl-CoA <=> trans-Oct-2-enoyl-CoA. Octanoyl-CoA + FAD <=> trans-Oct-2-enoyl-CoA + FADH2 (R03777, EC 1.3.3.6, 1.3.8.7, 1.3.8.8). Catalysed by acyl-CoA oxidase: NWF22_05685; acyl-CoA dehydrogenase: NWF22_02160, NWF22_03735, NWF22_08900, NWF22_09880, NWF22_10260, NWF22_11940, NWF22_12635, NWF22_14570, NWF22_14830, NWF22_15170, NWF22_16630, NWF22_16920, NWF22_22630; long-chain-acyl-CoA dehydrogenase: NWF22_12170.
Step 18: trans-Oct-2-enoyl-CoA <=> (S)-3-Hydroxyoctanoyl-CoA. (S)-3-Hydroxyoctanoyl-CoA <=> trans-Oct-2-enoyl-CoA + H2O (R04746, EC 4.2.1.17). Catalysed by enoyl-CoA hydratase: NWF22_01360, NWF22_15270; 3-hydroxyacyl-CoA dehydrogenase / enoyl-CoA hydratase / 3-hydroxybutyryl-CoA epimerase: NWF22_12740.
Step 19: (S)-3-Hydroxyoctanoyl-CoA <=> 3-Oxooctanoyl-CoA. (S)-3-Hydroxyoctanoyl-CoA + NAD+ <=> 3-Oxooctanoyl-CoA + NADH + H+ (R04745, EC 1.1.1.35). Catalysed by 3-hydroxyacyl-CoA dehydrogenase / enoyl-CoA hydratase / 3-hydroxybutyryl-CoA epimerase: NWF22_12740.
Step 20: 3-Oxooctanoyl-CoA <=> Hexanoyl-CoA + Acetyl-CoA. Hexanoyl-CoA + Acetyl-CoA <=> CoA + 3-Oxooctanoyl-CoA (R04747, EC 2.3.1.16). Catalysed by acetyl-CoA acyltransferase: NWF22_06370, NWF22_06460, NWF22_08880, NWF22_12180, NWF22_14680, NWF22_15405, NWF22_15425, NWF22_16110, NWF22_16455.
Step 21: Hexanoyl-CoA <=> trans-Hex-2-enoyl-CoA. Hexanoyl-CoA + FAD <=> trans-Hex-2-enoyl-CoA + FADH2 (R04751, EC 1.3.3.6, 1.3.8.7, 1.3.8.8). Catalysed by acyl-CoA oxidase: NWF22_05685; acyl-CoA dehydrogenase: NWF22_02160, NWF22_03735, NWF22_08900, NWF22_09880, NWF22_10260, NWF22_11940, NWF22_12635, NWF22_14570, NWF22_14830, NWF22_15170, NWF22_16630, NWF22_16920, NWF22_22630; long-chain-acyl-CoA dehydrogenase: NWF22_12170.
Step 22: trans-Hex-2-enoyl-CoA <=> (S)-Hydroxyhexanoyl-CoA. (S)-Hydroxyhexanoyl-CoA <=> trans-Hex-2-enoyl-CoA + H2O (R04749, EC 4.2.1.17). Catalysed by enoyl-CoA hydratase: NWF22_01360, NWF22_15270; 3-hydroxyacyl-CoA dehydrogenase / enoyl-CoA hydratase / 3-hydroxybutyryl-CoA epimerase: NWF22_12740.
Step 23: (S)-Hydroxyhexanoyl-CoA <=> 3-Oxohexanoyl-CoA. (S)-Hydroxyhexanoyl-CoA + NAD+ <=> 3-Oxohexanoyl-CoA + NADH + H+ (R04748, EC 1.1.1.35). Catalysed by 3-hydroxyacyl-CoA dehydrogenase / enoyl-CoA hydratase / 3-hydroxybutyryl-CoA epimerase: NWF22_12740.
Step 24: 3-Oxohexanoyl-CoA <=> Butanoyl-CoA + Acetyl-CoA. Acetyl-CoA + Butanoyl-CoA <=> CoA + 3-Oxohexanoyl-CoA (R01177, EC 2.3.1.16, 2.3.1.9). Catalysed by acetyl-CoA C-acetyltransferase: NWF22_01705, NWF22_06355, NWF22_12735, NWF22_13110, NWF22_14700, NWF22_16125, NWF22_16515, NWF22_17185, NWF22_18450, NWF22_19805; acetyl-CoA acyltransferase: NWF22_06370, NWF22_06460, NWF22_08880, NWF22_12180, NWF22_14680, NWF22_15405, NWF22_15425, NWF22_16110, NWF22_16455.
Step 25: Butanoyl-CoA <=> Crotonoyl-CoA. Butanoyl-CoA + FAD <=> FADH2 + Crotonoyl-CoA (R01175, EC 1.3.3.6, 1.3.8.7). Catalysed by acyl-CoA oxidase: NWF22_05685; acyl-CoA dehydrogenase: NWF22_02160, NWF22_03735, NWF22_08900, NWF22_09880, NWF22_10260, NWF22_11940, NWF22_12635, NWF22_14570, NWF22_14830, NWF22_15170, NWF22_16630, NWF22_16920, NWF22_22630.
Step 26: Crotonoyl-CoA <=> (S)-3-Hydroxybutanoyl-CoA. (S)-3-Hydroxybutanoyl-CoA <=> Crotonoyl-CoA + H2O (R03026, EC 4.2.1.17). Catalysed by enoyl-CoA hydratase: NWF22_01360, NWF22_15270; 3-hydroxyacyl-CoA dehydrogenase / enoyl-CoA hydratase / 3-hydroxybutyryl-CoA epimerase: NWF22_12740.
Step 27: (S)-3-Hydroxybutanoyl-CoA <=> Acetoacetyl-CoA. (S)-3-Hydroxybutanoyl-CoA + NAD+ <=> Acetoacetyl-CoA + NADH + H+ (R01975, EC 1.1.1.35). Catalysed by 3-hydroxyacyl-CoA dehydrogenase / enoyl-CoA hydratase / 3-hydroxybutyryl-CoA epimerase: NWF22_12740.
Step 28: Acetoacetyl-CoA <=> Acetyl-CoA. 2 Acetyl-CoA <=> CoA + Acetoacetyl-CoA (R00238, EC 2.3.1.16, 2.3.1.9). Catalysed by acetyl-CoA C-acetyltransferase: NWF22_01705, NWF22_06355, NWF22_12735, NWF22_13110, NWF22_14700, NWF22_16125, NWF22_16515, NWF22_17185, NWF22_18450, NWF22_19805; acetyl-CoA acyltransferase: NWF22_06370, NWF22_06460, NWF22_08880, NWF22_12180, NWF22_14680, NWF22_15405, NWF22_15425, NWF22_16110, NWF22_16455.

Citrate cycle (TCA cycle, Krebs cycle) (module M00009, complete in this genome):
Step 1: Acetyl-CoA + Oxaloacetate <=> Citrate. Citrate + CoA <=> Acetyl-CoA + H2O + Oxaloacetate (R00351, EC 2.3.3.1). Catalysed by citrate synthase: NWF22_17065, NWF22_17105.
Step 2: Citrate <=> Isocitrate. Citrate <=> cis-Aconitate + H2O (R01325, EC 4.2.1.3). Catalysed by aconitate hydratase A / 2-methylisocitrate dehydratase: NWF22_11490, NWF22_22100. Then: Isocitrate <=> cis-Aconitate + H2O (R01900, EC 4.2.1.3). Catalysed by aconitate hydratase A / 2-methylisocitrate dehydratase: NWF22_11490, NWF22_22100. Alternatively: Citrate <=> Isocitrate (R01324, EC 4.2.1.3). Catalysed by aconitate hydratase A / 2-methylisocitrate dehydratase: NWF22_11490, NWF22_22100.
Step 3: Isocitrate <=> 2-Oxoglutarate. Isocitrate + NADP+ <=> Oxalosuccinate + NADPH + H+ (R01899, EC 1.1.1.42). Catalysed by isocitrate dehydrogenase: NWF22_22710. Then: Oxalosuccinate <=> 2-Oxoglutarate + CO2 (R00268, EC 1.1.1.42). Catalysed by isocitrate dehydrogenase: NWF22_22710. Alternatively: Isocitrate + NADP+ <=> 2-Oxoglutarate + CO2 + NADPH + H+ (R00267, EC 1.1.1.42). Catalysed by isocitrate dehydrogenase: NWF22_22710.
Step 4: 2-Oxoglutarate + Enzyme N6-(lipoyl)lysine => [Dihydrolipoyllysine-residue succinyltransferase] S-succinyldihydrolipoyllysine. 2-Oxoglutarate + Thiamin diphosphate <=> 3-Carboxy-1-hydroxypropyl-ThPP + CO2 (R00621, EC 1.2.4.2). Catalysed by multifunctional 2-oxoglutarate metabolism enzyme: NWF22_19525. Then: 3-Carboxy-1-hydroxypropyl-ThPP + Enzyme N6-(lipoyl)lysine <=> [Dihydrolipoyllysine-residue succinyltransferase] S-succinyldihydrolipoyllysine + Thiamin diphosphate (R03316, EC 1.2.4.2). Catalysed by multifunctional 2-oxoglutarate metabolism enzyme: NWF22_19525. Alternatively: 2-Oxoglutarate + Enzyme N6-(lipoyl)lysine <=> [Dihydrolipoyllysine-residue succinyltransferase] S-succinyldihydrolipoyllysine + CO2 (R01700, EC 1.2.4.2). Catalysed by multifunctional 2-oxoglutarate metabolism enzyme: NWF22_19525.
Step 5: [Dihydrolipoyllysine-residue succinyltransferase] S-succinyldihydrolipoyllysine => Succinyl-CoA + Enzyme N6-(dihydrolipoyl)lysine. Succinyl-CoA + Enzyme N6-(dihydrolipoyl)lysine <=> CoA + [Dihydrolipoyllysine-residue succinyltransferase] S-succinyldihydrolipoyllysine (R02570, EC 2.3.1.61). Catalysed by multifunctional 2-oxoglutarate metabolism enzyme: NWF22_19525.
Step 6: Enzyme N6-(dihydrolipoyl)lysine <=> Enzyme N6-(lipoyl)lysine. Enzyme N6-(dihydrolipoyl)lysine + NAD+ <=> Enzyme N6-(lipoyl)lysine + NADH + H+ (R07618, EC 1.8.1.4). Catalysed by dihydrolipoyl dehydrogenase: lpdA (NWF22_13900).
Step 7: Succinyl-CoA <=> Succinate. ATP + Succinate + CoA <=> ADP + Orthophosphate + Succinyl-CoA (R00405, EC 6.2.1.5). Catalysed by succinyl-CoA synthetase alpha subunit: sucD (NWF22_17420); succinyl-CoA synthetase beta subunit: sucC (NWF22_17415).
Step 8: Succinate <=> Fumarate. Quinone + Succinate <=> Hydroquinone + Fumarate (R02164, EC 1.3.5.1). Catalysed by succinate dehydrogenase flavoprotein subunit: sdhA (NWF22_19045), NWF22_24080; succinate dehydrogenase iron-sulfur subunit: NWF22_19040, NWF22_24075; succinate dehydrogenase cytochrome b subunit: sdhC (NWF22_19055); succinate dehydrogenase membrane anchor subunit: NWF22_19050.
Step 9: Fumarate <=> (S)-Malate. (S)-Malate <=> Fumarate + H2O (R01082, EC 4.2.1.2). Catalysed by fumarate hydratase, class I: NWF22_18680; fumarate hydratase, class II: NWF22_18670.
Step 10: (S)-Malate <=> Oxaloacetate. (S)-Malate + NAD+ <=> Oxaloacetate + NADH + H+ (R00342, EC 1.1.1.37). Catalysed by malate dehydrogenase: NWF22_23460. Alternatively: (S)-Malate + Quinone <=> Oxaloacetate + Hydroquinone (R00361, EC 1.1.5.4). Catalysed by malate dehydrogenase (quinone): mqo (NWF22_20735).

Meromycolic acid biosynthesis, initiation and elongation FAS II (KasA) (module M00885, complete in this genome):
Step 1: Acetyl-CoA <=> Malonyl-CoA. ATP + Acetyl-CoA + HCO3- <=> ADP + Orthophosphate + Malonyl-CoA (R00742, EC 6.4.1.2). Catalysed by acetyl-CoA carboxylase biotin carboxyl carrier protein: NWF22_02435; acetyl-CoA/propionyl-CoA/long-chain acyl-CoA carboxylase, biotin carboxylase, biotin carboxyl carrier protein: NWF22_19270; acetyl-CoA/propionyl-CoA carboxylase carboxyl transferase subunit: NWF22_00640.
Step 2: Malonyl-CoA + Acyl-carrier protein <=> Malonyl-[acyl-carrier protein]. Malonyl-CoA + Acyl-carrier protein <=> CoA + Malonyl-[acyl-carrier protein] (R01626, EC 2.3.1.39, 2.3.1.-). Catalysed by [acyl-carrier-protein] S-malonyltransferase: NWF22_00625; fatty acid synthase, bacteria type: NWF22_20045.
Step 3: Long-chain acyl-CoA + Malonyl-[acyl-carrier protein] => Long-chain 3-oxoacyl-[acyl-carrier protein]. Long-chain acyl-CoA + Malonyl-[acyl-carrier protein] <=> Long-chain 3-oxoacyl-[acyl-carrier protein] + CoA + CO2 (R13257, EC 2.3.1.301). Catalysed by mycobacterial beta-ketoacyl-[acyl-carrier protein] synthase III: NWF22_18095, NWF22_18100.
Step 4: From the product of step 2: Long-chain acyl-[acyl-carrier protein] + Malonyl-[acyl-carrier protein] => Long-chain 3-oxoacyl-[acyl-carrier protein]. Long-chain acyl-[acyl-carrier protein] + Malonyl-[acyl-carrier protein] <=> Long-chain 3-oxoacyl-[acyl-carrier protein] + CO2 + Acyl-carrier protein (R13258, EC 2.3.1.293). Catalysed by meromycolic acid 3-oxoacyl-[acyl-carrier protein] synthase I: NWF22_00635.
Step 5: Long-chain 3-oxoacyl-[acyl-carrier protein] => Long-chain (3R)-3-hydroxyacyl-[acyl-carrier protein]. Long-chain (3R)-3-hydroxyacyl-[acyl-carrier protein] + NADP+ <=> Long-chain 3-oxoacyl-[acyl-carrier protein] + NADPH + H+ (R13259, EC 1.1.1.-). Catalysed by meromycolic acid 3-oxoacyl-[acyl-carrier protein] reductase: fabG1 (NWF22_22130).
Step 6: Long-chain (3R)-3-hydroxyacyl-[acyl-carrier protein] => Long-chain trans-2-enoyl-[acyl-carrier protein]. Long-chain (3R)-3-hydroxyacyl-[acyl-carrier protein] <=> Long-chain trans-2-enoyl-[acyl-carrier protein] + H2O (R13260, EC 4.2.1.-). Catalysed by meromycolic acid (3R)-3-hydroxyacyl-[acyl-carrier protein] dehydratase HadAB: NWF22_04255.
Step 7: Long-chain trans-2-enoyl-[acyl-carrier protein] => Long-chain acyl-[acyl-carrier protein]. Long-chain acyl-[acyl-carrier protein] + NAD+ <=> Long-chain trans-2-enoyl-[acyl-carrier protein] + NADH + H+ (R13261, EC 1.3.1.118). Catalysed by meromycolic acid enoyl-[acyl-carrier protein] reductase: inhA (NWF22_22135).
Step 8: From the product of step 2: Very-long-chain acyl-[acyl-carrier protein] + Malonyl-[acyl-carrier protein] => Very-long-chain 3-oxoacyl-[acyl-carrier protein]. Very-long-chain acyl-[acyl-carrier protein] + Malonyl-[acyl-carrier protein] <=> Very-long-chain 3-oxoacyl-[acyl-carrier protein] + CO2 + Acyl-carrier protein (R13262, EC 2.3.1.293). Catalysed by meromycolic acid 3-oxoacyl-[acyl-carrier protein] synthase I: NWF22_00635.
Step 9: Very-long-chain 3-oxoacyl-[acyl-carrier protein] => Very-long-chain (3R)-3-hydroxyacyl-[acyl-carrier protein]. Very-long-chain (3R)-3-hydroxyacyl-[acyl-carrier protein] + NADP+ <=> Very-long-chain 3-oxoacyl-[acyl-carrier protein] + NADPH + H+ (R13263, EC 1.1.1.-). Catalysed by meromycolic acid 3-oxoacyl-[acyl-carrier protein] reductase: fabG1.
Step 10: Very-long-chain (3R)-3-hydroxyacyl-[acyl-carrier protein] => Very-long-chain trans-2-enoyl-[acyl-carrier protein]. Very-long-chain (3R)-3-hydroxyacyl-[acyl-carrier protein] <=> Very-long-chain trans-2-enoyl-[acyl-carrier protein] + H2O (R13264, EC 4.2.1.-). Catalysed by meromycolic acid (3R)-3-hydroxyacyl-[acyl-carrier protein] dehydratase HadAB: NWF22_04255.
Step 11: Very-long-chain trans-2-enoyl-[acyl-carrier protein] => Very-long-chain acyl-[acyl-carrier protein]. Very-long-chain acyl-[acyl-carrier protein] + NAD+ <=> Very-long-chain trans-2-enoyl-[acyl-carrier protein] + NADH + H+ (R13265, EC 1.3.1.118). Catalysed by meromycolic acid enoyl-[acyl-carrier protein] reductase: inhA.
Step 12: From the product of step 2: Ultra-long-chain mono-unsaturated acyl-[acyl-carrier protein] + Malonyl-[acyl-carrier protein] <=> Ultra-long-chain mono-unsaturated 3-oxo-fatty acyl-[acyl-carrier protein]. Ultra-long-chain mono-unsaturated acyl-[acyl-carrier protein] + Malonyl-[acyl-carrier protein] <=> Ultra-long-chain mono-unsaturated 3-oxo-fatty acyl-[acyl-carrier protein] + CO2 + Acyl-carrier protein (R13266, EC 2.3.1.293). Catalysed by meromycolic acid 3-oxoacyl-[acyl-carrier protein] synthase I: NWF22_00635.
Step 13: Ultra-long-chain mono-unsaturated 3-oxo-fatty acyl-[acyl-carrier protein] <=> Ultra-long-chain mono-unsaturated (3R)-3-hydroxyacyl-[acyl-carrier protein]. Ultra-long-chain mono-unsaturated (3R)-3-hydroxyacyl-[acyl-carrier protein] + NADP+ <=> Ultra-long-chain mono-unsaturated 3-oxo-fatty acyl-[acyl-carrier protein] + NADPH + H+ (R13267, EC 1.1.1.-). Catalysed by meromycolic acid 3-oxoacyl-[acyl-carrier protein] reductase: fabG1.
Step 14: Ultra-long-chain mono-unsaturated (3R)-3-hydroxyacyl-[acyl-carrier protein] <=> Ultra-long-chain mono-unsaturated trans-2-enoyl-[acyl-carrier protein]. Ultra-long-chain mono-unsaturated (3R)-3-hydroxyacyl-[acyl-carrier protein] <=> Ultra-long-chain mono-unsaturated trans-2-enoyl-[acyl-carrier protein] + H2O (R13268, EC 4.2.1.-). Catalysed by meromycolic acid (3R)-3-hydroxyacyl-[acyl-carrier protein] dehydratase HadAB: NWF22_04255.
Step 15: Ultra-long-chain mono-unsaturated trans-2-enoyl-[acyl-carrier protein] <=> Ultra-long-chain mono-unsaturated acyl-[acyl-carrier protein]. Ultra-long-chain mono-unsaturated acyl-[acyl-carrier protein] + NAD+ <=> Ultra-long-chain mono-unsaturated trans-2-enoyl-[acyl-carrier protein] + NADH + H+ (R13269, EC 1.3.1.118). Catalysed by meromycolic acid enoyl-[acyl-carrier protein] reductase: inhA.

Tetrahydrofolate biosynthesis, GTP => THF (module M00126, complete in this genome):
Step 1: GTP <=> Formamidopyrimidine nucleoside triphosphate. GTP + H2O <=> Formamidopyrimidine nucleoside triphosphate (R00428, EC 3.5.4.16). Catalysed by GTP cyclohydrolase IA: folE (NWF22_06545).
Step 2: Formamidopyrimidine nucleoside triphosphate <=> 2,5-Diaminopyrimidine nucleoside triphosphate. Formamidopyrimidine nucleoside triphosphate + H2O <=> 2,5-Diaminopyrimidine nucleoside triphosphate + Formate (R05046, EC 3.5.4.16). Catalysed by GTP cyclohydrolase IA: folE.
Step 3: 2,5-Diaminopyrimidine nucleoside triphosphate <=> 2,5-Diamino-6-(5'-triphosphoryl-3',4'-trihydroxy-2'-oxopentyl)-amino-4-oxopyrimidine (R05048, EC 3.5.4.16). Catalysed by GTP cyclohydrolase IA: folE.
Step 4: 2,5-Diamino-6-(5'-triphosphoryl-3',4'-trihydroxy-2'-oxopentyl)-amino-4-oxopyrimidine <=> 7,8-Dihydroneopterin 3'-triphosphate. 7,8-Dihydroneopterin 3'-triphosphate + H2O <=> 2,5-Diamino-6-(5'-triphosphoryl-3',4'-trihydroxy-2'-oxopentyl)-amino-4-oxopyrimidine (R04639, EC 3.5.4.16). Catalysed by GTP cyclohydrolase IA: folE.
Step 5: 7,8-Dihydroneopterin 3'-triphosphate <=> Dihydroneopterin phosphate. Reaction R04638. No gene is listed for this step.
Step 6: Dihydroneopterin phosphate <=> 7,8-Dihydroneopterin. Reaction R04621. No gene is listed for this step.
Alternative to steps 5-6: 7,8-Dihydroneopterin 3'-triphosphate <=> 7,8-Dihydroneopterin. 7,8-Dihydroneopterin 3'-triphosphate + 3 H2O <=> 7,8-Dihydroneopterin + 3 Orthophosphate (R04620, EC 3.1.3.1). Catalysed by alkaline phosphatase D: NWF22_18600, NWF22_21005.
Step 7: 7,8-Dihydroneopterin <=> 6-(Hydroxymethyl)-7,8-dihydropterin. 7,8-Dihydroneopterin <=> Glycolaldehyde + 6-(Hydroxymethyl)-7,8-dihydropterin (R03504, EC 4.1.2.25). Catalysed by 7,8-dihydroneopterin aldolase/epimerase/oxygenase: folB (NWF22_06535).
